Organism: Homo sapiens
Category: Metabolic

## Summary
A triglyceride (TG, triacylglycerol, TAG, or triacylglyceride) is an ester derived from glycerol and three fatty acids. Triglycerides are the main constituents of body fat in humans and other animals, as well as vegetable fat. They are also present in the blood to enable the bidirectional transference of adipose fat and blood glucose from the liver, and are a major component of human skin oils. (Wikipedia) De novo biosynthesis of triglycerides is also known as the phosphatidic acid pathway, and it is mainly associated with the liver and adipose tissue. All membrane-localized enzymes are coloured dark green in the image. First, dihydroxyacetone phosphate (or glycerone phosphate) from glycolysis is used by the cytosolic enzyme glycerol-3-phosphate dehydrogenase [NAD(+)] to synthesize sn-glycerol 3-phosphate. Second, the mitochondrial outer membrane enzyme glycerol-3-phosphate acyltransferase esterifies an acyl-group to the sn-1 position of sn-glycerol 3-phosphate to form 1-acyl-sn-glycerol 3-phosphate (lysophosphatidic acid or LPA). The next three steps are localized to the endoplasmic reticulum membrane. The enzyme 1-acyl-sn-glycerol-3-phosphate acyltransferase converts LPA into phosphatidic acid (1,2-diacyl-sn-glycerol 3-phosphate) by esterifying an acyl-group to the sn-2 position of the glycerol backbone. Next, magnesium-dependent phosphatidate phosphatase catalyzes the conversion of phosphatidic acid into diacylglycerol. Last, the enzyme diacylglycerol O-acyltransferase synthesizes triacylglycerol from diacylglycerol and a fatty acyl-CoA.

## Proteins
Glycerol-3-phosphate acyltransferase 1, mitochondrial (GPAM, Q9HCL2); Glycerol-3-phosphate dehydrogenase [NAD(+)], cytoplasmic (GPD1, P21695); 1-acyl-sn-glycerol-3-phosphate acyltransferase alpha (AGPAT1, Q99943); Diacylglycerol O-acyltransferase 1 (DGAT1, O75907); Phosphatidate phosphatase LPIN1 (LPIN1, Q14693)

## Metabolites
Anteisopentadecanoyl-CoA; Coenzyme A; DG(i-20:0/i-15:0/0:0); Dihydroxyacetone phosphate; Glycerol 3-phosphate; Hydrogen Ion; Isoeicosanoyl-CoA; Isopentadecanoyl-CoA; LPA(i-20:0/0:0); NAD; NADH; PA(i-20:0/i-15:0); Phosphate; TG(i-20:0/i-15:0/a-15:0); Water

## Reactions and transport
1. NADH + Dihydroxyacetone phosphate + Hydrogen Ion => NAD + Glycerol 3-phosphate; catalysed by Glycerol-3-phosphate dehydrogenase [NAD(+)], cytoplasmic (GPD1)
2. Isoeicosanoyl-CoA + Glycerol 3-phosphate => Coenzyme A + LPA(i-20:0/0:0); catalysed by Glycerol-3-phosphate acyltransferase 1, mitochondrial (GPAM)
3. LPA(i-20:0/0:0) + Isopentadecanoyl-CoA => Coenzyme A + PA(i-20:0/i-15:0); catalysed by 1-acyl-sn-glycerol-3-phosphate acyltransferase alpha (AGPAT1)
4. Water + PA(i-20:0/i-15:0) => DG(i-20:0/i-15:0/0:0) + Phosphate; catalysed by Phosphatidate phosphatase LPIN1 (LPIN1)
5. DG(i-20:0/i-15:0/0:0) + Anteisopentadecanoyl-CoA => Coenzyme A + TG(i-20:0/i-15:0/a-15:0); catalysed by Diacylglycerol O-acyltransferase 1 (DGAT1)

## Linked pathways
Glycolysis via Dihydroxyacetone phosphate

## References
PMID 18238778, PMID 21873652, PMID 16214399, PMID 8944226, PMID 24549054, PMID 7772607, PMID 14702039, PMID 17974005

Pathway: De Novo Triacylglycerol Biosynthesis TG(i-20:0/i-15:0/a-15:0) (SMP0040460, PW041364)